One subsystem of AGORA2 Escherichia coli MP021017 12, a genome-scale metabolic model of Escherichia coli MP021017 12, version 2.01: 44 reactions and 67 genes.

- 1-Pyrroline-4-hydroxy-2-carboxylate + H2O + H+ <=> 2,5-Dioxopentanoate + Ammonium in the cytosol. 1-Pyrroline-4-hydroxy-2-carboxylate aminohydrolase (decyclizing) (EC 3.5.4.22), encoded by ECMP02101712_RS21185.
- 5-Deoxyadenosine + H2O => 5-deoxyribose + Adenine in the cytosol. 5-deoxyadenosine nuclosidase, no gene assigned.
- trans-Aconitate + S-Adenosyl-L-methionine => E-3-carboxy-2-pentenedioate 6-methyl ester + S-Adenosyl-L-homocysteine in the cytosol. Trans-aconitate methyltransferase (EC 2.1.1.144), encoded by ECMP02101712_RS15740 or WP_001409682.1.
- S-Adenosyl-L-methionine + [Myeline basic protein] L-arginine <=> S-Adenosyl-L-homocysteine + H+ + [Myeline basic protein] N(omega)-methyl-L-arginine in the cytosol. S-Adenosyl-L-methionine:[myelin-basic-protein]-arginine N-omega methyltransferase, encoded by WP_000096011.1.
- N(2)-acetyl-L-ornithine + 2-Oxoglutarate <=> 2-acetamido-5-oxopentanoate + L-glutamate in the cytosol. acetylornithine transaminase (EC 2.6.1.11), encoded by 1116111.3.4035_7.peg.
- ATP + L-glutamate => ADP + L-Glutamate 5-phosphate in the cytosol. glutamate 5-kinase (EC 2.7.2.11), encoded by 1116111.3.226.peg.
- L-Glutamate 5-phosphate + H+ + NADPH <=> L-Glutamate 5-semialdehyde + NADP+ + phosphate in the cytosol. Glutamate-5-semialdehyde dehydrogenase, reversible (EC 1.2.1.41), encoded by 1116111.3.227.peg.
- N(2)-acetyl-L-ornithine + L-glutamate <=> N-acetyl-L-glutamate(2-) + Ornithine in the cytosol. ornithine transacetylase (EC 2.3.1.35), encoded by 1116111.3.4034_17.peg.
- N-acetyl-L-glutamate(2-) + ATP => N-acetyl-L-gamma-glutamyl phosphate(3-) + ADP in the cytosol. acetylglutamate kinase (EC 2.7.2.8), encoded by (ECMP02101712_RS03680 or WP_001295507.1) or (ECMP02101712_RS03680 or WP_001295507.1).
- 4-Aminobutanoate + L-arginine <=> 4-Guanidinobutanoate + Ornithine in the cytosol. L-Arginine:glycine amidinotransferase, encoded by ECMP02101712_RS19210 or ECMP02101712_RS03750 or WP_001410759.1 or ECMP02101712_RS11400 or ECMP02101712_RS01575 or WP_000130189.1.
- 4-Guanidinobutanoate + H2O <=> 4-Aminobutanoate + Urea in the cytosol. 4-Guanidinobutanoate amidinohydrolase, encoded by ECMP02101712_RS21550 or WP_001408390.1.
- S-Adenosyl-L-methionine + H+ => S-Adenosylmethioninamine + CO2 in the cytosol. Adenosylmethionine Decarboxylase (EC 4.1.1.50), encoded by ECMP02101712_RS22285.
- Allophanate + H2O + 3 H+ => 2 CO2 + 2 Ammonium in the cytosol. allophanate hydrolase (EC 3.5.1.54), encoded by ECMP02101712_RS20010 and ECMP02101712_RS20005.
- 4-Guanidinobutanamide + H2O => 4-Guanidinobutanoate + Ammonium in the cytosol. amidase (EC 3.5.1.4), encoded by ECMP02101712_RS21785.
- H2O + 2-Phenylacetamide => Ammonium + phenylacetate in the cytosol. amidase (EC 3.5.1.4), encoded by ECMP02101712_RS21785.
- Acetamide + H2O => Acetate + Ammonium in the cytosol. amidase (EC 3.5.1.4), encoded by ECMP02101712_RS21785.
- Acrylamide + H2O => acrylate + Ammonium in the cytosol. amidase (EC 3.5.1.4), encoded by ECMP02101712_RS21785.
- L-arginine + H+ => agmatinium(2+) + CO2 in the cytosol. arginine decarboxylase (EC 4.1.1.19), encoded by ECMP02101712_RS02945 or ECMP02101712_RS09055 or (WP_001295380.1 or WP_000978649.1).
- agmatinium(2+) + H2O => Putrescine + Urea in the cytosol. agmatinase (EC 3.5.3.11), encoded by WP_000105566.1 or ECMP02101712_RS09065.
- Putrescine + Spermidine <=> trimethylenediaminium + Homospermidine in the cytosol. Spermidine:putrescine 4-aminobutyltransferase, encoded by ECMP02101712_RS03790 or WP_001295694.1.
- 2 Putrescine <=> Homospermidine + Ammonium in the cytosol. Putrescine:putrescine 4-aminobutyltransferase (ammonia-forming), encoded by WP_001295694.1 or ECMP02101712_RS03790.
- 2-Oxoglutarate + Putrescine => 4-Aminobutanal + L-glutamate in the cytosol. Putrescine Transaminase (EC 2.6.1.29), encoded by WP_001301395.1 or ECMP02101712_RS08105.
- L-arginine <=> D-arginine in the cytosol. Arginine racemase, encoded by ECMP02101712_RS04270 or ECMP02101712_RS11800.
- L-arginine + Succinyl-CoA => CoA + H+ + N2-Succinyl-L-arginine in the cytosol. Arginine succinyltransferase (EC 2.3.1.109), encoded by ECMP02101712_RS14585 or WP_000989414.1.
- 2 H2O + 2 H+ + N2-Succinyl-L-arginine => CO2 + 2 Ammonium + N2-Succinyl-L-ornithine in the cytosol. Succinylarginine dihydrolase (EC 2.6.1.69), encoded by ECMP02101712_RS14595 or WP_001410089.1.
- 2-Oxoglutarate + N2-Succinyl-L-ornithine => L-glutamate + N2-Succinyl-L-glutamate 5-semialdehyde in the cytosol. Succinylornithine transaminase (EC 2.6.1.81), encoded by ECMP02101712_RS14580.
- H2O + NAD+ + N2-Succinyl-L-glutamate 5-semialdehyde => 2 H+ + NADH + N2-Succinyl-L-glutamate in the cytosol. Succinylglutamic semialdehyde dehydrogenase (EC 1.2.1.71), encoded by ECMP02101712_RS14590.
- H2O + N2-Succinyl-L-glutamate => L-glutamate + Succinate in the cytosol. Succinylglutamate desuccinylase (EC 3.5.1.96), encoded by (ECMP02101712_RS14600 or WP_000368508.1) or (WP_000368508.1 or ECMP02101712_RS14600).
- ATP + CO2 + Ammonium => ADP + Carbamoyl phosphate + 2 H+ in the cytosol. Carbamate kinase, encoded by WP_000037993.1 or WP_001408374.1 or ECMP02101712_RS21610 or ECMP02101712_RS00150 or WP_001408511.1.
- N(2)-acetyl-L-ornithine + Carbamoyl phosphate => N-Acetyl-L-citrulline + phosphate in the cytosol. N-acetylornithine carbamoyltransferase (EC 2.1.3.9), encoded by ECMP02101712_RS11395 or ECMP02101712_RS09075 or WP_000098614.1 or WP_000087280.1.
- creatinine + H2O + H+ <=> N-Methylhydantoin + Ammonium in the cytosol. Creatinine iminohydrolase, encoded by ECMP02101712_RS16870 or WP_001176295.1.
- 2-Oxoglutarate + erythro-4-hydroxy-L-glutamate(1-) => 4-hydroxy-2-oxoglutarate(2-) + L-glutamate in the cytosol. L-Erythro-4-Hydroxyglutamate:2-Oxoglutarate Aminotransferase (EC 2.6.1.1), encoded by ECMP02101712_RS18680 or WP_000462687.1.
- 4-hydroxy-2-oxoglutarate(2-) <=> glyoxylate + Pyruvate in the cytosol. 2-dehydro-3-deoxy-phosphogluconate aldolase (EC 4.1.2.14), encoded by (ECMP02101712_RS14050 and ECMP02101712_RS14050) or ECMP02101712_RS14050.
- gamma-glutamyl-gamma-butyraldehyde + H2O + NADP+ <=> gamma-glutamyl-gamma aminobutyric acid + 2 H+ + NADPH in the cytosol. gamma-glutamyl-gamma aminobutyric acid dehydrogenase (EC 1.2.1.-), encoded by ECMP02101712_RS16750 or (WP_001410637.1 or WP_000799956.1 or ECMP02101712_RS06385).
- gamma-glutamyl-gamma-butyraldehyde + H2O + NAD+ <=> gamma-glutamyl-gamma aminobutyric acid + 2 H+ + NADH in the cytosol. Gamma-glutamyl-gamma aminobutyric acid dehydrogenase, NAD (EC 1.2.1.-), encoded by ECMP02101712_RS16750 or (ECMP02101712_RS06385 or WP_000799956.1 or WP_001410637.1).
- 5-Methylthioadenosine + H2O => 5-Methylthio-D-ribose + Adenine in the cytosol. methylthioadenosine nucleosidase (EC 3.2.2.16), encoded by ECMP02101712_RS22095 and ECMP02101712_RS22095.
- NADP+ + L-proline <=> 1-Pyrroline-5-carboxylate + 2 H+ + NADPH in the cytosol. L-ProlineNADP+ 5-oxidoreductase (EC 1.5.1.2), encoded by WP_001295331.1 or ECMP02101712_RS21315.
- NAD+ + L-proline => 1-Pyrroline-5-carboxylate + 2 H+ + NADH in the cytosol. L-ProlineNAD+ 5-Oxidoreductase (EC 1.5.1.2, 1.5.99.8), encoded by WP_001295331.1 or ECMP02101712_RS21315.
- FAD + L-proline => 1-Pyrroline-5-carboxylate + FADH2 + H+ in the cytosol. Proline Dehydrogenase (EC 1.5.-.-, 1.5.99.8), encoded by ECMP02101712_RS18275.
- trans-4-hydroxy-L-proline + FAD <=> L-1-Pyrroline-3-hydroxy-5-carboxylate + FADH2 + H+ in the cytosol. Proline dehydrogenase (trans-4-Hydroxy-L-proline) (EC 1.5.99.8), encoded by ECMP02101712_RS18275.
- Glutathionylspermidine + H2O => Reduced glutathione + Spermidine in the cytosol. Glutathionylspermidine amidase (EC 3.5.1.78), encoded by ECMP02101712_RS08500.
- ATP + Reduced glutathione + Spermidine => ADP + Glutathionylspermidine + H+ + phosphate in the cytosol. Glutathionylspermidine synthetase (EC 6.3.1.8), encoded by ECMP02101712_RS08500.
- Acetyl-CoA + Spermidine => N(1)-acetylspermidinium(2+) + CoA + H+ in the cytosol. Spermidine acetyltransferase (EC 2.3.1.57), encoded by WP_001138584.1 or ECMP02101712_RS15405.
- Acetyl-CoA + Spermidine => CoA + H+ + N(8)-acetylspermidinium(2+) in the cytosol. Spermidine acetyltransferase (N8) (EC 2.3.1.57, 2.6.1.29), encoded by ECMP02101712_RS15405 or WP_001138584.1.

Subsystem: Arginine and proline metabolism